# C5-Branched dibasic acid metabolism - Pseudomonas sp. MT-1
KEGG pathway psmt00660
Organism: Pseudomonas sp. MT-1 (Prokaryotes > Bacteria > other Gammaproteobacteria > Pseudomonas)
Derived from the reference map by orthology, which does not show that the pathway is active here.
Class: Metabolism > Carbohydrate metabolism

Isoleucine biosynthesis, pyruvate => 2-oxobutanoate (module M00535, partly present):
1. Pyruvate => (R)-2-Methylmalate. Reaction R07399. No gene is listed for this step.
2. (R)-2-Methylmalate <=> 2-Methylmaleate. (R)-2-Methylmalate <=> 2-Methylmaleate + H2O (R03896, EC 4.2.1.35). Catalysed by 3-isopropylmalate/(R)-2-methylmalate dehydratase large subunit: MT1_1929; 3-isopropylmalate/(R)-2-methylmalate dehydratase small subunit: MT1_1930.
3. 2-Methylmaleate <=> D-erythro-3-Methylmalate. 2-Methylmaleate + H2O <=> D-erythro-3-Methylmalate (R03898, EC 4.2.1.35). Catalysed by 3-isopropylmalate/(R)-2-methylmalate dehydratase large subunit: MT1_1929; 3-isopropylmalate/(R)-2-methylmalate dehydratase small subunit: MT1_1930.
4. D-erythro-3-Methylmalate <=> 2-Oxobutanoate. 2-Oxobutanoate + CO2 + NADH + H+ <=> D-erythro-3-Methylmalate + NAD+ (R00994, EC 1.1.1.85). Catalysed by 3-isopropylmalate dehydrogenase: MT1_1931.

Further reactions:
- Pyruvate => (S)-2-Acetolactate. (S)-2-Acetolactate + CO2 <=> 2 Pyruvate (R00226, EC 2.2.1.6). Catalysed by acetolactate synthase I/II/III large subunit: MT1_1343; acetolactate synthase I/III small subunit: MT1_1344.
- Itaconate <=> Itaconyl-CoA. ATP + Itaconate + CoA <=> ADP + Orthophosphate + Itaconyl-CoA (R02404, EC 6.2.1.5). Catalysed by succinyl-CoA synthetase alpha subunit: MT1_2026; succinyl-CoA synthetase beta subunit: MT1_2025.
